Fructose and mannose metabolism in Actinomyces urogenitalis
Subsystem of 103621.21 (emmamglass/ProbioticsAndWomensHealth), a genome-scale metabolic model of Actinomyces urogenitalis. It holds 14 reactions and 18 genes.
The model file names no subsystems; reactions are grouped by the subsystem or pathway that their identifiers have in BiGG, VMH, KEGG or MetaCyc, so a group may be only a fragment of its pathway.
Gene identifiers with a prefix, such as ahw:NCTC11636_00156, appear to be sequence matches in KEGG and can belong to other species.

1. D-Mannose 6-phosphate 1,6-phosphomutase, EC 5.4.2.8
   D-Mannose1-phosphate <-> D-mannose-6-phosphate  (cytosol)
   Genes: ahw:NCTC11636_00156 or ard:AXF14_07980

2. D-mannose-6-phosphate aldose-ketose-isomerase, EC 5.3.1.8
   D-mannose-6-phosphate <-> 6-O-phosphonato-beta-D-fructofuranose  (cytosol)
   Genes: acq:AM609_09990

3. ATP:D-fructose 6-phosphotransferase, EC 2.7.1.1, 2.7.1.4
   ATP + D-Fructose <-> ADP + H+ + 6-O-phosphonato-beta-D-fructofuranose  (cytosol)
   Genes: acq:AM609_11030

4. Diphosphate:Beta-D-Fructose-6-Phosphate 1-Phosphotransferase, EC 2.7.1.90
   PPi + 6-O-phosphonato-beta-D-fructofuranose <-> 1,6-di-O-phosphonato-beta-D-fructofuranose + Phosphate + H+  (cytosol)
   Genes: ard:AXF14_10725 or aos:AXE84_11810

5. beta-D-Fructan fructohydrolase, EC 3.2.1.80
   Levan + H2O <-> D-Fructose  (cytosol)
   Genes: lca:LSEI_0564 or marf:CJ739_2575

6. D-Mannitol:NAD+ 2-oxidoreductase, EC 1.1.1.11, 1.1.1.124, 1.1.1.138
   D-Mannitol + NAD <-> NADH + H+ + D-Fructose  (cytosol)
   Genes: acto:C3V41_11955

7. D-Glucitol:NAD+ 2-oxidoreductase, EC 1.1.1.124, 1.1.1.138, 1.1.1.14
   NAD + Sorbitol <-> NADH + H+ + D-Fructose  (cytosol)
   Genes: moy:CVS54_03535

8. alpha-D-Glucose aldose-ketose-isomerase, EC 5.3.1.5
   ALPHA-D-GLUCOSE <-> D-Fructose  (cytosol)
   Genes: actz:CWT12_10945

9. Mannose-1-Phosphate Guanylyltransferase, EC 2.7.7.13
   GTP + D-Mannose1-phosphate -> PPi + GDP-mannose  (cytosol)
   Genes: actc:CHIBA101_0740

10. D-Allose-6-Phosphate Aldose-Ketose-Isomerase, EC 5.3.1.-
   D-Allose 6-phosphate <-> Allulose 6-phosphate  (cytosol)
   Genes: actz:CWT12_03585 or paus:NCTC13651_02084

11. Fructose-1-Phosphate Kinase, EC 2.7.1.56
   D-fructose-1-phosphate + ATP <-> ADP + H+ + D-fructose-1,6-bisphosphate  (cytosol)
   Genes: actz:CWT12_01300

12. Protein-N(pai)-phosphohistidine:sugar N(pai)-phosphotransferase, EC 2.7.1.69
   D-Mannitol + Protein N-pros-phosphohistidine <-> 1-O-phosphonato-D-mannitol + Protein histidine  (cytosol)
   Genes: dat:HRM2_08670

13. D-Fructose 1-phosphate D-glyceraldehyde-3-phosphate-lyase, EC 4.1.2.13
   D-fructose-1-phosphate <-> Glycerone-phosphate + D-Glyceraldehyde  (cytosol)
   Genes: acq:AM609_00940

14. ATP:D-glyceraldehyde 3-phosphotransferase, EC 2.7.1.28
   ATP + D-Glyceraldehyde <-> ADP + H+ + Glyceraldehyde3-phosphate  (cytosol)
   Genes: bfa:Bfae_29810